Organism: Homo sapiens
Category: Metabolic

Description
A triglyceride (TG, triacylglycerol, TAG, or triacylglyceride) is an ester derived from glycerol and three fatty acids. Triglycerides are the main constituents of body fat in humans and other animals, as well as vegetable fat. They are also present in the blood to enable the bidirectional transference of adipose fat and blood glucose from the liver, and are a major component of human skin oils. (Wikipedia) De novo biosynthesis of triglycerides is also known as the phosphatidic acid pathway, and it is mainly associated with the liver and adipose tissue. All membrane-localized enzymes are coloured dark green in the image. First, dihydroxyacetone phosphate (or glycerone phosphate) from glycolysis is used by the cytosolic enzyme glycerol-3-phosphate dehydrogenase [NAD(+)] to synthesize sn-glycerol 3-phosphate. Second, the mitochondrial outer membrane enzyme glycerol-3-phosphate acyltransferase esterifies an acyl-group to the sn-1 position of sn-glycerol 3-phosphate to form 1-acyl-sn-glycerol 3-phosphate (lysophosphatidic acid or LPA). The next three steps are localized to the endoplasmic reticulum membrane. The enzyme 1-acyl-sn-glycerol-3-phosphate acyltransferase converts LPA into phosphatidic acid (1,2-diacyl-sn-glycerol 3-phosphate) by esterifying an acyl-group to the sn-2 position of the glycerol backbone. Next, magnesium-dependent phosphatidate phosphatase catalyzes the conversion of phosphatidic acid into diacylglycerol. Last, the enzyme diacylglycerol O-acyltransferase synthesizes triacylglycerol from diacylglycerol and a fatty acyl-CoA.

Steps
1. NADH + Dihydroxyacetone phosphate + Hydrogen Ion => NAD + Glycerol 3-phosphate; catalysed by Glycerol-3-phosphate dehydrogenase [NAD(+)], cytoplasmic (GPD1)
2. alpha-Linolenoyl-CoA + Glycerol 3-phosphate => Coenzyme A + LPA(18:3(9Z,12Z,15Z)/0:0); catalysed by Glycerol-3-phosphate acyltransferase 1, mitochondrial (GPAM)
3. Myristoleoyl-CoA + LPA(18:3(9Z,12Z,15Z)/0:0) => Coenzyme A + PA(18:3(9Z,12Z,15Z)/14:1(9Z)); catalysed by 1-acyl-sn-glycerol-3-phosphate acyltransferase alpha (AGPAT1)
4. Water + PA(18:3(9Z,12Z,15Z)/14:1(9Z)) => DG(18:3(9Z,12Z,15Z)/14:1(9Z)/0:0) + Phosphate; catalysed by Phosphatidate phosphatase LPIN1 (LPIN1)
5. DG(18:3(9Z,12Z,15Z)/14:1(9Z)/0:0) + Stearidonoyl-CoA => Coenzyme A + TG(18:3(9Z,12Z,15Z)/14:1(9Z)/18:4(6Z,9Z,12Z,15Z)); catalysed by Diacylglycerol O-acyltransferase 1 (DGAT1)

Linked pathways
Glycolysis via Dihydroxyacetone phosphate

Proteins
Glycerol-3-phosphate acyltransferase 1, mitochondrial (GPAM, Q9HCL2); Glycerol-3-phosphate dehydrogenase [NAD(+)], cytoplasmic (GPD1, P21695); 1-acyl-sn-glycerol-3-phosphate acyltransferase alpha (AGPAT1, Q99943); Diacylglycerol O-acyltransferase 1 (DGAT1, O75907); Phosphatidate phosphatase LPIN1 (LPIN1, Q14693)

Metabolites
Coenzyme A; DG(18:3(9Z,12Z,15Z)/14:1(9Z)/0:0); Dihydroxyacetone phosphate; Glycerol 3-phosphate; Hydrogen Ion; LPA(18:3(9Z,12Z,15Z)/0:0); Myristoleoyl-CoA; NAD; NADH; PA(18:3(9Z,12Z,15Z)/14:1(9Z)); Phosphate; Stearidonoyl-CoA; TG(18:3(9Z,12Z,15Z)/14:1(9Z)/18:4(6Z,9Z,12Z,15Z)); Water; alpha-Linolenoyl-CoA

References
PMID 18238778, PMID 21873652, PMID 16214399, PMID 8944226, PMID 24549054, PMID 7772607, PMID 14702039, PMID 17974005

Pathway: De Novo Triacylglycerol Biosynthesis TG(18:3(9Z,12Z,15Z)/14:1(9Z)/18:4(6Z,9Z,12Z,15Z)) (SMP0025664, PW026539)